Pathway: Nicotinate and nicotinamide metabolism - Helicobacter pylori Cuz20
KEGG pathway hpu00760
Organism: Helicobacter pylori Cuz20 (Prokaryotes > Bacteria > Campylobacterota > Helicobacter)
Derived from the reference map by orthology, which does not show that the pathway is active here.
Class: Metabolism > Metabolism of cofactors and vitamins

NAD biosynthesis, aspartate => quinolinate => NAD (module M00115, partly present):
1) L-Aspartate => Iminoaspartate. Reaction R00481 or R07410 or R07407. No gene is listed for this step.
2) Iminoaspartate => Quinolinate. Quinolinate + 2 H2O + Orthophosphate <=> Iminoaspartate + Glycerone phosphate (R04292, EC 2.5.1.72). Catalysed by quinolinate synthase: HPCU_06925.
3) Quinolinate => Nicotinate D-ribonucleotide. Nicotinate D-ribonucleotide + Diphosphate + CO2 <=> Quinolinate + 5-Phospho-alpha-D-ribose 1-diphosphate (R03348, EC 2.4.2.19). Catalysed by nicotinate-nucleotide pyrophosphorylase (carboxylating): HPCU_06920.
4) Nicotinate D-ribonucleotide <=> Deamino-NAD+. ATP + Nicotinate D-ribonucleotide <=> Diphosphate + Deamino-NAD+ (R03005, EC 2.7.7.18). Catalysed by nicotinate-nucleotide adenylyltransferase: HPCU_06825.
5) Deamino-NAD+ => NAD+. ATP + Deamino-NAD+ + Ammonia <=> AMP + Diphosphate + NAD+ (R00189, EC 6.3.1.5). Catalysed by NAD+ synthase: HPCU_01975.

Further reactions:
- Nicotinate D-ribonucleotide => Nicotinate D-ribonucleoside. Nicotinate D-ribonucleotide + H2O <=> Nicotinate D-ribonucleoside + Orthophosphate (R03346, EC 3.1.3.5). Catalysed by 5'/3'-nucleotidase: surE (HPCU_04885).
- Nicotinate D-ribonucleoside <=> Nicotinate. Nicotinate D-ribonucleoside + Orthophosphate <=> Nicotinate + alpha-D-Ribose 1-phosphate + H+ (R02295, EC 2.4.2.1). Catalysed by purine-nucleoside phosphorylase: HPCU_05995.
- Nicotinamide D-ribonucleotide <=> NAD+. ATP + Nicotinamide D-ribonucleotide <=> Diphosphate + NAD+ (R00137, EC 2.7.7.18). Catalysed by nicotinate-nucleotide adenylyltransferase: HPCU_06825.
- NAD+ => NADP+. ATP + NAD+ <=> ADP + NADP+ (R00104, EC 2.7.1.23). Catalysed by NAD+ kinase: HPCU_07775.
- NAD+ => Nicotinamide. NAD+ + Histone N6-acetyl-L-lysine + H2O <=> Nicotinamide + Histone-L-lysine + O-Acetyl-ADP-ribose + H+ (R10633, EC 2.3.1.286). Catalysed by NAD-dependent protein deacetylase/lipoamidase: HPCU_06435.
- NAD+ => Nicotinamide. NAD+ + Protein N6-acetyl-L-lysine + H2O <=> Nicotinamide + Protein lysine + O-Acetyl-ADP-ribose + H+ (R10634, EC 2.3.1.286). Catalysed by NAD-dependent protein deacetylase/lipoamidase: HPCU_06435.
- Nicotinamide D-ribonucleotide => Nicotinate D-ribonucleotide. Nicotinamide D-ribonucleotide + H2O <=> Nicotinate D-ribonucleotide + Ammonia (R02322, EC 3.5.1.42). Catalysed by nicotinamide-nucleotide amidase: HPCU_05010.
- Nicotinamide D-ribonucleotide => Nicotinamide-beta-riboside. Nicotinamide D-ribonucleotide + H2O <=> Nicotinamide-beta-riboside + Orthophosphate (R02323, EC 3.1.3.5). Catalysed by 5'/3'-nucleotidase: surE.
- Nicotinamide-beta-riboside <=> Nicotinamide. Nicotinamide-beta-riboside + Orthophosphate <=> Nicotinamide + alpha-D-Ribose 1-phosphate (R02294, EC 2.4.2.1). Catalysed by purine-nucleoside phosphorylase: HPCU_05995.
